Eubacterium biforme DSM 3989 (cgj-tang/MAMBO_MCMC_run): Alanine and Aspartate Metabolism
Organism: Holdemanella biformis DSM 3989
7 reactions and 12 genes.
The model file names no subsystems; reactions are grouped by the subsystem or pathway that their identifiers have in BiGG, VMH, KEGG or MetaCyc, so a group may be only a fragment of its pathway.

reaction | equation | compartment | EC | gene rule | PMID
ALAR: alanine racemase | L-alanine <-> D-alanine | cytosol | 5.1.1.1 | 518637.5.peg.410 [g53] | -
ALAALA: D-alanine--D-alanine ligase (EC 6.3.2.4) | 2 D-alanine + ATP -> ADP + D-Alanyl-D-alanine + proton + hydrogenphosphate | cytosol | 6.3.2.4 | 0000000.0.peg.412 [g40] | -
ASNS1: asparagine synthase (glutamine-hydrolysing) | L-aspartate(1-) + ATP + L-glutamine + Water -> AMP + L-asparagine + L-glutamate(1-) + proton + Diphosphate | cytosol | 6.3.5.4 | 518637.5.peg.1046 [g67] | -
ASPTA: aspartate transaminase | 2-Oxoglutarate + L-aspartate(1-) <-> L-glutamate(1-) + Oxaloacetate | cytosol | 2.6.1.1 | 518637.5.peg.1474 [g74] or 518637.5.peg.1530 [g75] or 518637.5.peg.1777 [g76] or 518637.5.peg.2039 [g77] or 518637.5.peg.2252 [g78] | -
ASNS2: asparagine synthetase | L-aspartate(1-) + ATP + Ammonium -> AMP + L-asparagine + proton + Diphosphate | cytosol | 6.3.1.1 | 518637.5.peg.739 [g68] | -
ASPO1: L-aspartate oxidase | L-aspartate(1-) + Water + O2 -> Hydrogen peroxide + Ammonium + Oxaloacetate | cytosol | 1.4.3.16 | 0000000.0.peg.1644 [g72] | -
ASPT: L-aspartase | L-aspartate(1-) -> Fumarate + Ammonium | cytosol | 4.3.1.1 | 518637.5.peg.8 [g70] or 518637.5.peg.906 [g71] | -

Genes: 0000000.0.peg.412, 518637.5.peg.410, 518637.5.peg.1046, 518637.5.peg.739, 0000000.0.peg.1644, 518637.5.peg.8, 518637.5.peg.906, 518637.5.peg.1474, 518637.5.peg.1530, 518637.5.peg.1777, 518637.5.peg.2039, 518637.5.peg.2252